A KEGG organism pathway
Organism: Burkholderia plantarii PG1 (Prokaryotes > Bacteria > Betaproteobacteria > Burkholderia)
Projected from a reference pathway through KEGG orthologs, so not all of it need apply to this organism.

Reactions
* D-Glucose 1-phosphate => dTDP-glucose. dTTP + D-Glucose 1-phosphate <=> Diphosphate + dTDP-glucose (R02328, EC 2.7.7.24). Catalysed by glucose-1-phosphate thymidylyltransferase: rmlA (BGL_1c07250), rfbA (BGL_2c19040).
* dTDP-glucose => dTDP-4-oxo-6-deoxy-D-glucose. dTDP-glucose <=> dTDP-4-oxo-6-deoxy-D-glucose + H2O (R06513, EC 4.2.1.46). Catalysed by dTDP-glucose 4,6-dehydratase: rfbB1 (BGL_1c07240), rfbB (BGL_2c19110).

Compounds on the reference map, across all species
D-Glucose 1-phosphate; dTDP-glucose; dTDP-4-amino-4,6-dideoxy-D-glucose; Acarbose; dTDP-4-oxo-6-deoxy-D-glucose; Validamycin A; 2-epi-5-epi-Valiolone; 2-epi-5-epi-Valiolone 7-phosphate; 5-epi-Valiolone 7-phosphate; 5-epi-Valiolone; 2-Keto-5-epi-valiolone; Valienone; Valienone 7-phosphate; Salbostatin; Cetoniacytone A; Validoxylamine A; alpha-D-Sedoheptulopyranose 7-phosphate; Acarbose 7IV-phosphate; 5-epi-Valiolol 7-phosphate; 1-epi-Valienol 7-phosphate; 1,7-Diphospho-1-epi-valienol; NDP-1-epi-valienol 7-phosphate; dTDP-acarviose-7-phosphate; 1-epi-Valienol 1-phosphate; NDP-1-epi-valienol; Salbostatin 6'-phosphate; Validamine 7-phosphate; Validone 7-phosphate; Validoxylamine A 7'-phosphate; 2-Amino-5-epi-valiolone; 2-Aminovalienone; Cetoniacytone B; Validamycin B; Valienol 1-phosphate; GDP-valienol; Valienol 7-phosphate

Name of this pathway: Acarbose and validamycin biosynthesis - Burkholderia plantarii PG1
KEGG pathway bgp00525
Class: Metabolism > Biosynthesis of other secondary metabolites

Related pathways
* Pentose phosphate pathway; Amino sugar and nucleotide sugar metabolism
